A KEGG organism pathway
Organism: Brucella abortus bv. 9 C68 (Prokaryotes > Bacteria > Alphaproteobacteria > Brucella)
Genes are placed on KEGG's reference pathway by orthology. The organism may not use every step.

## Reactions
- Geranylgeranyl diphosphate => Prephytoene diphosphate. 2 Geranylgeranyl diphosphate <=> Diphosphate + Prephytoene diphosphate (R02065, EC 2.5.1.32). Catalysed by 15-cis-phytoene synthase: DK53_887.
- Prephytoene diphosphate => 15-cis-Phytoene. Prephytoene diphosphate <=> Diphosphate + 15-cis-Phytoene (R04218, EC 2.5.1.32). Catalysed by 15-cis-phytoene synthase: DK53_887.
- Prephytoene diphosphate => 15-cis-Phytoene. Prephytoene diphosphate <=> all-trans-Phytoene + Diphosphate (R07270, EC 2.5.1.32). Catalysed by 15-cis-phytoene synthase: DK53_887.

Name of this pathway: Carotenoid biosynthesis - Brucella abortus bv. 9 C68
KEGG pathway babu00906
Class: Metabolism > Metabolism of terpenoids and polyketides
